Pathway: Phenylalanine metabolism - Pseudomonas syringae pv. tagetis
KEGG pathway psyi00360
Organism: Pseudomonas syringae pv. tagetis (Prokaryotes > Bacteria > other Gammaproteobacteria > Pseudomonas)
Genes are placed on KEGG's reference pathway by orthology. The organism may not use every step.
Class: Metabolism > Amino acid metabolism

## Reactions
* trans-Cinnamate => cis-3-(3-Carboxyethenyl)-3,5-cyclohexadiene-1,2-diol. trans-Cinnamate + Oxygen + NADH + H+ <=> cis-3-(3-Carboxyethenyl)-3,5-cyclohexadiene-1,2-diol + NAD+ (R06783, EC 1.14.12.19). Catalysed by 3-phenylpropionate/trans-cinnamate dioxygenase ferredoxin reductase component: MME58_14750; 3-phenylpropionate/trans-cinnamate dioxygenase ferredoxin component: MME58_14755.
* 4-Hydroxy-2-oxopentanoate => Acetaldehyde. Acetaldehyde + Pyruvate <=> 4-Hydroxy-2-oxopentanoate (R00750, EC 4.1.3.39). Catalysed by 4-hydroxy 2-oxovalerate aldolase: MME58_15655.
* 5-Carboxy-2-pentenoyl-CoA => (3S)-3-Hydroxyadipyl-CoA. 5-Carboxy-2-pentenoyl-CoA + H2O <=> (3S)-3-Hydroxyadipyl-CoA (R06942, EC 4.2.1.17). Catalysed by enoyl-CoA hydratase: MME58_15435.
* Phenylpropanoate => cis-3-(Carboxy-ethyl)-3,5-cyclo-hexadiene-1,2-diol. Phenylpropanoate + Oxygen + NADH + H+ <=> cis-3-(Carboxy-ethyl)-3,5-cyclo-hexadiene-1,2-diol + NAD+ (R06782, EC 1.14.12.19). Catalysed by 3-phenylpropionate/trans-cinnamate dioxygenase ferredoxin reductase component: MME58_14750; 3-phenylpropionate/trans-cinnamate dioxygenase ferredoxin component: MME58_14755.
* Phenylpyruvate <=> L-Phenylalanine. L-Phenylalanine + 2-Oxoglutarate <=> Phenylpyruvate + L-Glutamate (R00694, EC 2.6.1.57, 2.6.1.9). Catalysed by histidinol-phosphate aminotransferase: hisC (MME58_21110); aromatic-amino-acid transaminase: MME58_10120, MME58_25025.
* D-Phenylalanine => Phenylpyruvate. D-Phenylalanine + H2O + Quinone <=> Phenylpyruvate + Ammonia + Hydroquinone (R01374, EC 1.4.5.1). Catalysed by D-amino-acid dehydrogenase: dadA (MME58_00840).
* Phenylpyruvate => 2-Hydroxyphenylacetate. Phenylpyruvate + Oxygen <=> 2-Hydroxyphenylacetate + CO2 (R01372, EC 1.13.11.27). Catalysed by 4-hydroxyphenylpyruvate dioxygenase: hppD (MME58_17040).
* 2-Phenylacetamide => Phenylacetic acid. 2-Phenylacetamide + H2O <=> Phenylacetic acid + Ammonia (R02540, EC 3.5.1.4). Catalysed by amidase: MME58_11575, MME58_11845, MME58_21580, MME58_21955.
* L-Phenylalanine => N-Acetyl-L-phenylalanine. Acetyl-CoA + L-Phenylalanine <=> CoA + N-Acetyl-L-phenylalanine (R00693, EC 2.3.1.53). Catalysed by L-phenylalanine/L-methionine N-acetyltransferase: MME58_12415.
* L-Phenylalanine => 2-Phenylacetamide. L-Phenylalanine + Oxygen <=> 2-Phenylacetamide + CO2 (R00698, EC 1.11.1.21). Catalysed by catalase-peroxidase: katG (MME58_21605).
* Phenethylamine <=> Phenylacetaldehyde. Phenethylamine + Oxygen + H2O <=> Phenylacetaldehyde + Ammonia + Hydrogen peroxide (R02613, EC 1.4.3.4). Catalysed by monoamine oxidase: MME58_01910, MME58_14715.
* L-Phenylalanine => L-Tyrosine. Tetrahydrobiopterin + L-Phenylalanine + Oxygen <=> Dihydrobiopterin + L-Tyrosine + H2O (R01795, EC 1.14.16.1). Catalysed by phenylalanine-4-hydroxylase: phhA (MME58_18360).
